AGORA 1.03 Bifidobacterium thermophilum RBL67: Glyoxylate and dicarboxylate metabolism
Organism: Bifidobacterium thermophilum RBL67
5 reactions and 6 genes.

reaction | equation | compartment | EC | gene rule | PMID
GCALDL: Glycoaldehyde:CO2 ligase | CO2 + glycolaldehyde -> H+ + 3-hydroxypyruvate | cytosol | - | g.31452.CDS.1573 or g.31452.CDS.625 | -
GLXO1: Glyoxylate Oxidase | glyoxylate + H2O + NAD+ -> 2 H+ + NADH + oxalate(2-) | cytosol | - | g.31452.CDS.1293 | -
GLYCK2: Glycerate Kinase | ATP + D-glycerate -> D-Glycerate 2-phosphate + ADP + H+ | cytosol | 2.7.1.165, 2.7.1.31 | g.31452.CDS.163 | -
LCARS: lacaldehyde reductase (S-propane-1,2-diol forming) | H+ + (S)-lactaldehyde + NADH <-> (S)-propane-1,2-diol + NAD+ | cytosol | 1.1.1.77 | g.31452.CDS.1633 or g.31452.CDS.1633 | -
PGLYCP: Phosphoglycolate Phosphatase | 2-phosphonatoglycolate(3-) + H2O -> glycolate + phosphate | cytosol | 3.1.3.18 | g.31452.CDS.1429 | -

Genes: g.31452.CDS.1573, g.31452.CDS.625, g.31452.CDS.1293, g.31452.CDS.163, g.31452.CDS.1633, g.31452.CDS.1429